Pathway: Terpenoid backbone biosynthesis - Brucella sp. BO3
KEGG pathway brub00900
Organism: Brucella sp. BO3 (Prokaryotes > Bacteria > Alphaproteobacteria > Brucella)
The steps and any description are KEGG's general ones. This genome's genes are matched to them by orthology.
Only part of this genome's gene assignments is listed here.
Class: Metabolism > Metabolism of terpenoids and polyketides

Reactions:
* Acetyl-CoA <=> Acetoacetyl-CoA. 2 Acetyl-CoA <=> CoA + Acetoacetyl-CoA (R00238, EC 2.3.1.9). Catalysed by acetyl-CoA C-acetyltransferase: GRI33_13350, GRI33_14915.
* 4-(Cytidine 5'-diphospho)-2-C-methyl-D-erythritol => 2-Phospho-4-(cytidine 5'-diphospho)-2-C-methyl-D-erythritol. 4-(Cytidine 5'-diphospho)-2-C-methyl-D-erythritol + ATP <=> 2-Phospho-4-(cytidine 5'-diphospho)-2-C-methyl-D-erythritol + ADP (R05634, EC 2.7.1.148). Catalysed by 4-diphosphocytidyl-2-C-methyl-D-erythritol kinase: GRI33_01935.
* 2-C-Methyl-D-erythritol 2,4-cyclodiphosphate => 1-Hydroxy-2-methyl-2-butenyl 4-diphosphate. 2-C-Methyl-D-erythritol 2,4-cyclodiphosphate + 2 Reduced ferredoxin <=> 1-Hydroxy-2-methyl-2-butenyl 4-diphosphate + H2O + 2 Oxidized ferredoxin (R08689, EC 1.17.7.1). Catalysed by (E)-4-hydroxy-3-methylbut-2-enyl-diphosphate synthase: ispG (GRI33_08750).
* 2-C-Methyl-D-erythritol 2,4-cyclodiphosphate => 1-Hydroxy-2-methyl-2-butenyl 4-diphosphate. 1-Hydroxy-2-methyl-2-butenyl 4-diphosphate + H2O + Oxidized flavodoxin <=> 2-C-Methyl-D-erythritol 2,4-cyclodiphosphate + Reduced flavodoxin (R10859, EC 1.17.7.3). Catalysed by (E)-4-hydroxy-3-methylbut-2-enyl-diphosphate synthase: ispG.
* 1-Hydroxy-2-methyl-2-butenyl 4-diphosphate => Isopentenyl diphosphate. 1-Hydroxy-2-methyl-2-butenyl 4-diphosphate + 2 Reduced ferredoxin + 2 H+ <=> Isopentenyl diphosphate + 2 Oxidized ferredoxin + H2O (R05884, EC 1.17.7.4). Catalysed by 4-hydroxy-3-methylbut-2-en-1-yl diphosphate reductase: ispH (GRI33_02295).
* 1-Hydroxy-2-methyl-2-butenyl 4-diphosphate => Dimethylallyl diphosphate. Dimethylallyl diphosphate + 2 Oxidized ferredoxin + H2O <=> 1-Hydroxy-2-methyl-2-butenyl 4-diphosphate + 2 Reduced ferredoxin + 2 H+ (R08210, EC 1.17.7.4). Catalysed by 4-hydroxy-3-methylbut-2-en-1-yl diphosphate reductase: ispH.
